blankName (QuantitativeBiology/ai-hackathon-humangem): Transport reactions (part 7 of 21)
Organism: Homo sapiens
4157 reactions and 563 genes.

957. MAR05621
   glutamine [extracellular] + Na+ [extracellular] + tryptophan [cytosol] → glutamine [cytosol] + Na+ [cytosol] + tryptophan [extracellular]
   Genes: SLC7A6 or SLC7A5
   Evidence: PMID 14770309, 14770310
   MetaNetX MNXR105641

958. MAR05679
   glutamine [cytosol] + Na+ [extracellular] + phenylalanine [extracellular] → glutamine [extracellular] + Na+ [cytosol] + phenylalanine [cytosol]
   Genes: SLC7A6
   Evidence: PMID 14770309, 14770310
   MetaNetX MNXR105691

959. MAR05622
   glutamine [extracellular] + Na+ [extracellular] + phenylalanine [cytosol] → glutamine [cytosol] + Na+ [cytosol] + phenylalanine [extracellular]
   Genes: SLC7A6 or SLC7A5
   Evidence: PMID 14770309, 14770310
   MetaNetX MNXR105642

960. MAR05694
   glutamine [cytosol] + Na+ [extracellular] + tyrosine [extracellular] → glutamine [extracellular] + Na+ [cytosol] + tyrosine [cytosol]
   Genes: SLC7A6
   Evidence: PMID 14770309, 14770310
   MetaNetX MNXR105706

961. MAR05623
   glutamine [extracellular] + Na+ [extracellular] + tyrosine [cytosol] → glutamine [cytosol] + Na+ [cytosol] + tyrosine [extracellular]
   Genes: SLC7A6 or SLC7A5
   Evidence: PMID 14770309, 14770310
   MetaNetX MNXR105643

962. MAR05709
   cysteine [extracellular] + glutamine [cytosol] + Na+ [extracellular] → cysteine [cytosol] + glutamine [extracellular] + Na+ [cytosol]
   Genes: SLC7A6 or SLC1A5 or SLC1A4
   Evidence: PMID 14770309, 14770310
   MetaNetX MNXR96998

963. MAR05553
   cysteine [cytosol] + valine [extracellular] ⇌ cysteine [extracellular] + valine [cytosol]
   Genes: SLC7A5
   Evidence: PMID 14770309, 14770310
   MetaNetX MNXR105584

964. MAR05554
   cysteine [cytosol] + threonine [extracellular] ⇌ cysteine [extracellular] + threonine [cytosol]
   Genes: SLC7A5
   Evidence: PMID 14770309, 14770310
   MetaNetX MNXR105585

965. MAR05555
   cysteine [cytosol] + homoserine [extracellular] ⇌ cysteine [extracellular] + homoserine [cytosol]
   Genes: SLC7A5
   Evidence: PMID 14770309, 14770310
   MetaNetX MNXR105586

966. MAR05556
   cysteine [cytosol] + isoleucine [extracellular] ⇌ cysteine [extracellular] + isoleucine [cytosol]
   Genes: SLC7A5
   Evidence: PMID 14770309, 14770310
   MetaNetX MNXR105587

967. MAR05707
   cysteine [extracellular] + glycine [cytosol] + Na+ [extracellular] → cysteine [cytosol] + glycine [extracellular] + Na+ [cytosol]
   Genes: SLC7A6
   Evidence: PMID 14770309, 14770310
   MetaNetX MNXR105719

968. MAR05594
   cysteine [cytosol] + glycine [extracellular] + Na+ [extracellular] → cysteine [extracellular] + glycine [cytosol] + Na+ [cytosol]
   Genes: SLC7A6 or SLC7A5
   Evidence: PMID 14770309, 14770310
   MetaNetX MNXR105621

969. MAR05710
   cysteine [extracellular] + Na+ [extracellular] + serine [cytosol] → cysteine [cytosol] + Na+ [cytosol] + serine [extracellular]
   Genes: SLC7A6 or SLC1A5 or SLC1A4
   Evidence: PMID 14770309, 14770310
   MetaNetX MNXR97009

970. MAR05624
   cysteine [cytosol] + glutamine [extracellular] + Na+ [extracellular] → cysteine [extracellular] + glutamine [cytosol] + Na+ [cytosol]
   Genes: SLC7A6 or SLC1A5
   Evidence: PMID 14770309, 14770310
   MetaNetX MNXR100249

971. MAR05711
   cysteine [extracellular] + methionine [cytosol] + Na+ [extracellular] → cysteine [cytosol] + methionine [extracellular] + Na+ [cytosol]
   Genes: SLC7A6
   Evidence: PMID 14770309, 14770310
   MetaNetX MNXR105720

972. MAR05639
   cysteine [cytosol] + Na+ [extracellular] + serine [extracellular] → cysteine [extracellular] + Na+ [cytosol] + serine [cytosol]
   Genes: SLC7A6 or SLC1A5 or SLC1A4
   Evidence: PMID 14770309, 14770310
   MetaNetX MNXR104334

973. MAR05712
   cysteine [extracellular] + Na+ [extracellular] + tryptophan [cytosol] → cysteine [cytosol] + Na+ [cytosol] + tryptophan [extracellular]
   Genes: SLC7A6
   Evidence: PMID 14770309, 14770310
   MetaNetX MNXR105721

974. MAR05654
   cysteine [cytosol] + methionine [extracellular] + Na+ [extracellular] → cysteine [extracellular] + methionine [cytosol] + Na+ [cytosol]
   Genes: SLC7A6 or SLC7A5
   Evidence: PMID 14770309, 14770310
   MetaNetX MNXR105666

975. MAR05713
   cysteine [extracellular] + Na+ [extracellular] + phenylalanine [cytosol] → cysteine [cytosol] + Na+ [cytosol] + phenylalanine [extracellular]
   Genes: SLC7A6
   Evidence: PMID 14770309, 14770310
   MetaNetX MNXR105722

976. MAR05669
   cysteine [cytosol] + Na+ [extracellular] + tryptophan [extracellular] → cysteine [extracellular] + Na+ [cytosol] + tryptophan [cytosol]
   Genes: SLC7A6 or SLC7A5
   Evidence: PMID 14770309, 14770310
   MetaNetX MNXR105681

977. MAR05714
   cysteine [extracellular] + Na+ [extracellular] + tyrosine [cytosol] → cysteine [cytosol] + Na+ [cytosol] + tyrosine [extracellular]
   Genes: SLC7A6
   Evidence: PMID 14770309, 14770310
   MetaNetX MNXR105723

978. MAR05684
   cysteine [cytosol] + Na+ [extracellular] + phenylalanine [extracellular] → cysteine [extracellular] + Na+ [cytosol] + phenylalanine [cytosol]
   Genes: SLC7A6
   Evidence: PMID 14770309, 14770310
   MetaNetX MNXR105696

979. MAR05715
   cysteine [extracellular] + leucine [cytosol] + Na+ [extracellular] → cysteine [cytosol] + leucine [extracellular] + Na+ [cytosol]
   Genes: SLC7A6
   Evidence: PMID 14770309, 14770310
   MetaNetX MNXR105724

980. MAR05699
   cysteine [cytosol] + Na+ [extracellular] + tyrosine [extracellular] → cysteine [extracellular] + Na+ [cytosol] + tyrosine [cytosol]
   Genes: SLC7A6
   Evidence: PMID 14770309, 14770310
   MetaNetX MNXR105711

981. MAR05716
   cysteine [extracellular] + Na+ [extracellular] + proline [cytosol] → cysteine [cytosol] + Na+ [cytosol] + proline [extracellular]
   Genes: SLC7A6
   Evidence: PMID 14770309, 14770310
   MetaNetX MNXR105725

982. MAR05730
   cysteine [cytosol] + leucine [extracellular] + Na+ [extracellular] → cysteine [extracellular] + leucine [cytosol] + Na+ [cytosol]
   Genes: SLC7A6
   Evidence: PMID 14770309, 14770310
   MetaNetX MNXR105737

983. MAR05718
   cysteine [extracellular] + Na+ [extracellular] + valine [cytosol] → cysteine [cytosol] + Na+ [cytosol] + valine [extracellular]
   Genes: SLC7A6
   Evidence: PMID 14770309, 14770310
   MetaNetX MNXR105726

984. MAR05745
   cysteine [cytosol] + Na+ [extracellular] + proline [extracellular] → cysteine [extracellular] + Na+ [cytosol] + proline [cytosol]
   Genes: SLC7A6
   Evidence: PMID 14770309, 14770310
   MetaNetX MNXR105752

985. MAR05719
   cysteine [extracellular] + Na+ [extracellular] + threonine [cytosol] → cysteine [cytosol] + Na+ [cytosol] + threonine [extracellular]
   Genes: SLC7A6 or SLC1A5 or SLC1A4 or SLC7A11
   Evidence: PMID 14770309, 14770310
   MetaNetX MNXR97015

986. MAR05775
   cysteine [cytosol] + Na+ [extracellular] + valine [extracellular] → cysteine [extracellular] + Na+ [cytosol] + valine [cytosol]
   Genes: SLC7A6
   Evidence: PMID 14770309, 14770310
   MetaNetX MNXR105777

987. MAR05720
   cysteine [extracellular] + homoserine [cytosol] + Na+ [extracellular] → cysteine [cytosol] + homoserine [extracellular] + Na+ [cytosol]
   Genes: SLC7A6
   Evidence: PMID 14770309, 14770310
   MetaNetX MNXR105727

988. MAR05790
   cysteine [cytosol] + Na+ [extracellular] + threonine [extracellular] → cysteine [extracellular] + Na+ [cytosol] + threonine [cytosol]
   Genes: SLC7A6 or SLC1A5 or SLC1A4
   Evidence: PMID 14770309, 14770310
   MetaNetX MNXR104838

989. MAR05721
   cysteine [extracellular] + isoleucine [cytosol] + Na+ [extracellular] → cysteine [cytosol] + isoleucine [extracellular] + Na+ [cytosol]
   Genes: SLC7A6
   Evidence: PMID 14770309, 14770310
   MetaNetX MNXR105728

990. MAR05805
   cysteine [cytosol] + homoserine [extracellular] + Na+ [extracellular] → cysteine [extracellular] + homoserine [cytosol] + Na+ [cytosol]
   Genes: SLC7A6
   Evidence: PMID 14770309, 14770310
   MetaNetX MNXR105802

991. MAR05867
   cysteine [extracellular] + lysine [cytosol] + Na+ [extracellular] → cysteine [cytosol] + lysine [extracellular] + Na+ [cytosol]
   Genes: SLC7A6
   Evidence: PMID 14770309, 14770310
   MetaNetX MNXR105863

992. MAR05820
   cysteine [cytosol] + isoleucine [extracellular] + Na+ [extracellular] → cysteine [extracellular] + isoleucine [cytosol] + Na+ [cytosol]
   Genes: SLC7A6
   Evidence: PMID 14770309, 14770310
   MetaNetX MNXR105817

993. MAR05869
   cysteine [extracellular] + Na+ [extracellular] + ornithine [cytosol] → cysteine [cytosol] + Na+ [cytosol] + ornithine [extracellular]
   Genes: SLC7A6
   Evidence: PMID 14770309, 14770310
   MetaNetX MNXR105865

994. MAR05915
   cysteine [cytosol] + lysine [extracellular] → cysteine [extracellular] + lysine [cytosol]
   Genes: SLC7A9 and SLC7A6 and SLC3A1
   Evidence: PMID 14770309, 14770310
   MetaNetX MNXR105911

995. MAR05870
   cysteine [extracellular] + histidine [cytosol] + Na+ [extracellular] → cysteine [cytosol] + histidine [extracellular] + Na+ [cytosol]
   Genes: SLC7A6
   Evidence: PMID 14770309, 14770310
   MetaNetX MNXR105866

996. MAR05947
   cysteine [cytosol] + ornithine [extracellular] → cysteine [extracellular] + ornithine [cytosol]
   Genes: SLC7A9 and SLC7A6 and SLC3A1
   Evidence: PMID 14770309, 14770310
   MetaNetX MNXR105942

997. MAR06377
   cysteine [extracellular] + Na+ [extracellular] → cysteine [cytosol] + Na+ [cytosol]
   Genes: SLC6A15 or SLC1A5 or SLC1A4 or SLC38A4 or SLC6A19
   Evidence: PMID 12845534, 10823827, 11452978, 15632147
   MetaNetX MNXR97028

998. MAR05963
   cysteine [cytosol] + histidine [extracellular] → cysteine [extracellular] + histidine [cytosol]
   Genes: SLC7A9 and SLC7A6 and SLC3A1
   Evidence: PMID 14770309, 14770310
   MetaNetX MNXR105957

999. MAR09599
   chloride [extracellular] + cysteine [extracellular] + 2 Na+ [extracellular] → chloride [cytosol] + cysteine [cytosol] + 2 Na+ [cytosol]
   Genes: SLC6A9 or SLC6A14

1000. MAR05121
   cysteine [cytosol] → cysteine [mitochondria]
   Evidence: PMID 911815, 12930836, 16288981
   MetaNetX MNXR97029

1001. Transport of L-Cysteine with Symport of Sodium And Antiport of Proton by Snat5 Transporter (MAR06887)
   cysteine [extracellular] + H+ [cytosol] + Na+ [extracellular] ⇌ cysteine [cytosol] + H+ [extracellular] + Na+ [cytosol]
   Genes: SLC38A5
   Evidence: PMID 12845534, 4652039, 18195088
   MetaNetX MNXR97010

1002. Cysteine Transport by B0At3 (MAR09876)
   chloride [extracellular] + cysteine [extracellular] + Na+ [extracellular] → chloride [cytosol] + cysteine [cytosol] + Na+ [cytosol]
   Genes: CLTRN and SLC6A18

1003. MAR05840
   glutamine [extracellular] + histidine [cytosol] + Na+ [extracellular] → glutamine [cytosol] + histidine [extracellular] + Na+ [cytosol]
   Genes: SLC7A6
   Evidence: PMID 14770309, 14770310
   MetaNetX MNXR105837

1004. MAR05724
   glutamine [cytosol] + leucine [extracellular] + Na+ [extracellular] → glutamine [extracellular] + leucine [cytosol] + Na+ [cytosol]
   Genes: SLC7A6
   Evidence: PMID 14770309, 14770310
   MetaNetX MNXR105731

1005. MAR05625
   glutamine [extracellular] + leucine [cytosol] + Na+ [extracellular] → glutamine [cytosol] + leucine [extracellular] + Na+ [cytosol]
   Genes: SLC7A6 or SLC7A5
   Evidence: PMID 14770309, 14770310
   MetaNetX MNXR105644

1006. MAR05739
   glutamine [cytosol] + Na+ [extracellular] + proline [extracellular] → glutamine [extracellular] + Na+ [cytosol] + proline [cytosol]
   Genes: SLC7A6
   Evidence: PMID 14770309, 14770310
   MetaNetX MNXR105746

1007. MAR05626
   glutamine [extracellular] + Na+ [extracellular] + proline [cytosol] → glutamine [cytosol] + Na+ [cytosol] + proline [extracellular]
   Genes: SLC7A6 or SLC7A5
   Evidence: PMID 14770309, 14770310
   MetaNetX MNXR105645

1008. MAR05769
   glutamine [cytosol] + Na+ [extracellular] + valine [extracellular] → glutamine [extracellular] + Na+ [cytosol] + valine [cytosol]
   Genes: SLC7A6
   Evidence: PMID 14770309, 14770310
   MetaNetX MNXR105771

1009. MAR05628
   glutamine [extracellular] + Na+ [extracellular] + valine [cytosol] → glutamine [cytosol] + Na+ [cytosol] + valine [extracellular]
   Genes: SLC7A6 or SLC7A5
   Evidence: PMID 14770309, 14770310
   MetaNetX MNXR105646

1010. MAR05784
   glutamine [cytosol] + Na+ [extracellular] + threonine [extracellular] → glutamine [extracellular] + Na+ [cytosol] + threonine [cytosol]
   Genes: SLC7A6 or SLC1A5
   Evidence: PMID 14770309, 14770310
   MetaNetX MNXR104839

1011. MAR05629
   glutamine [extracellular] + Na+ [extracellular] + threonine [cytosol] → glutamine [cytosol] + Na+ [cytosol] + threonine [extracellular]
   Genes: SLC7A6 or SLC1A5
   Evidence: PMID 14770309, 14770310
   MetaNetX MNXR100255

1012. MAR05799
   glutamine [cytosol] + homoserine [extracellular] + Na+ [extracellular] → glutamine [extracellular] + homoserine [cytosol] + Na+ [cytosol]
   Genes: SLC7A6
   Evidence: PMID 14770309, 14770310
   MetaNetX MNXR105796

1013. MAR05630
   glutamine [extracellular] + homoserine [cytosol] + Na+ [extracellular] → glutamine [cytosol] + homoserine [extracellular] + Na+ [cytosol]
   Genes: SLC7A6 or SLC7A5
   Evidence: PMID 14770309, 14770310
   MetaNetX MNXR105647

1014. MAR05814
   glutamine [cytosol] + isoleucine [extracellular] + Na+ [extracellular] → glutamine [extracellular] + isoleucine [cytosol] + Na+ [cytosol]
   Genes: SLC7A6
   Evidence: PMID 14770309, 14770310
   MetaNetX MNXR105811

1015. MAR05631
   glutamine [extracellular] + isoleucine [cytosol] + Na+ [extracellular] → glutamine [cytosol] + isoleucine [extracellular] + Na+ [cytosol]
   Genes: SLC7A6 or SLC7A5
   Evidence: PMID 14770309, 14770310
   MetaNetX MNXR105648

1016. MAR05909
   glutamine [cytosol] + lysine [extracellular] → glutamine [extracellular] + lysine [cytosol]
   Genes: SLC7A9 and SLC7A6 and SLC3A1
   Evidence: PMID 14770309, 14770310
   MetaNetX MNXR105905

1017. MAR05837
   glutamine [extracellular] + lysine [cytosol] + Na+ [extracellular] → glutamine [cytosol] + lysine [extracellular] + Na+ [cytosol]
   Genes: SLC7A6
   Evidence: PMID 14770309, 14770310
   MetaNetX MNXR105834

1018. MAR05941
   glutamine [cytosol] + ornithine [extracellular] → glutamine [extracellular] + ornithine [cytosol]
   Genes: SLC7A9 and SLC7A6 and SLC3A1
   Evidence: PMID 14770309, 14770310
   MetaNetX MNXR105936

1019. MAR05839
   glutamine [extracellular] + Na+ [extracellular] + ornithine [cytosol] → glutamine [cytosol] + Na+ [cytosol] + ornithine [extracellular]
   Genes: SLC7A6
   Evidence: PMID 14770309, 14770310
   MetaNetX MNXR105836

1020. MAR05957
   glutamine [cytosol] + histidine [extracellular] → glutamine [extracellular] + histidine [cytosol]
   Genes: SLC7A9 and SLC7A6 and SLC3A1
   Evidence: PMID 14770309, 14770310
   MetaNetX MNXR105951

1021. MAR06380
   glutamine [extracellular] + H+ [cytosol] + Na+ [extracellular] ⇌ glutamine [cytosol] + H+ [extracellular] + Na+ [cytosol]
   Genes: SLC38A5 or SLC38A3
   Evidence: PMID 12845534
   MetaNetX MNXR100261, MNXR100263

1022. MAR07643
   D-alanine [cytosol] + glutamine [extracellular] ⇌ D-alanine [extracellular] + glutamine [cytosol]
   Genes: SLC7A10 and SLC3A2
   MetaNetX MNXR95685

1023. MAR07644
   D-alanine [cytosol] + glycine [extracellular] ⇌ D-alanine [extracellular] + glycine [cytosol]
   Genes: SLC7A10 and SLC3A2
   MetaNetX MNXR95686

1024. MAR07645
   D-alanine [extracellular] + H+ [extracellular] → D-alanine [cytosol] + H+ [cytosol]
   Genes: SLC36A1
   Rhea 28905, 28903; MetaNetX MNXR97135

1025. MAR07646
   D-alanine [cytosol] → D-alanine [peroxisome]
   Genes: SLC36A1
   MetaNetX MNXR95702

1026. MAR08688
   D-alanine [cytosol] + H+ [cytosol] ⇌ D-alanine [lysosome] + H+ [lysosome]
   Genes: SLC36A1
   Rhea 28906, 28903; MetaNetX MNXR95702

1027. MAR09190
   D-alanine [extracellular] → D-alanine [cytosol]
   Genes: SLC7A10 and SLC3A2

1028. MAR05632
   glycine [cytosol] + Na+ [extracellular] + serine [extracellular] → glycine [extracellular] + Na+ [cytosol] + serine [cytosol]
   Genes: SLC7A6 or SLC7A5
   Evidence: PMID 14770309, 14770310
   MetaNetX MNXR105649

1029. MAR05589
   glycine [extracellular] + Na+ [extracellular] + serine [cytosol] → glycine [cytosol] + Na+ [cytosol] + serine [extracellular]
   Genes: SLC7A6 or SLC7A5
   Evidence: PMID 14770309, 14770310
   MetaNetX MNXR105616

1030. MAR05647
   glycine [cytosol] + methionine [extracellular] + Na+ [extracellular] → glycine [extracellular] + methionine [cytosol] + Na+ [cytosol]
   Genes: SLC7A6 or SLC7A5
   Evidence: PMID 14770309, 14770310
   MetaNetX MNXR105659

1031. MAR05590
   glycine [extracellular] + methionine [cytosol] + Na+ [extracellular] → glycine [cytosol] + methionine [extracellular] + Na+ [cytosol]
   Genes: SLC7A6 or SLC7A5
   Evidence: PMID 14770309, 14770310
   MetaNetX MNXR105617

1032. MAR05662
   glycine [cytosol] + Na+ [extracellular] + tryptophan [extracellular] → glycine [extracellular] + Na+ [cytosol] + tryptophan [cytosol]
   Genes: SLC7A6 or SLC7A5
   Evidence: PMID 14770309, 14770310
   MetaNetX MNXR105674

1033. MAR05591
   glycine [extracellular] + Na+ [extracellular] + tryptophan [cytosol] → glycine [cytosol] + Na+ [cytosol] + tryptophan [extracellular]
   Genes: SLC7A6 or SLC7A5
   Evidence: PMID 14770309, 14770310
   MetaNetX MNXR105618

1034. MAR05677
   glycine [cytosol] + Na+ [extracellular] + phenylalanine [extracellular] → glycine [extracellular] + Na+ [cytosol] + phenylalanine [cytosol]
   Genes: SLC7A6
   Evidence: PMID 14770309, 14770310
   MetaNetX MNXR105689

1035. MAR05592
   glycine [extracellular] + Na+ [extracellular] + phenylalanine [cytosol] → glycine [cytosol] + Na+ [cytosol] + phenylalanine [extracellular]
   Genes: SLC7A6 or SLC7A5
   Evidence: PMID 14770309, 14770310
   MetaNetX MNXR105619

1036. MAR05692
   glycine [cytosol] + Na+ [extracellular] + tyrosine [extracellular] → glycine [extracellular] + Na+ [cytosol] + tyrosine [cytosol]
   Genes: SLC7A6
   Evidence: PMID 14770309, 14770310
   MetaNetX MNXR105704

1037. MAR05593
   glycine [extracellular] + Na+ [extracellular] + tyrosine [cytosol] → glycine [cytosol] + Na+ [cytosol] + tyrosine [extracellular]
   Genes: SLC7A6 or SLC7A5
   Evidence: PMID 14770309, 14770310
   MetaNetX MNXR105620

1038. MAR05722
   glycine [cytosol] + leucine [extracellular] + Na+ [extracellular] → glycine [extracellular] + leucine [cytosol] + Na+ [cytosol]
   Genes: SLC7A6
   Evidence: PMID 14770309, 14770310
   MetaNetX MNXR105729

1039. MAR05595
   glycine [extracellular] + leucine [cytosol] + Na+ [extracellular] → glycine [cytosol] + leucine [extracellular] + Na+ [cytosol]
   Genes: SLC7A6 or SLC7A5
   Evidence: PMID 14770309, 14770310
   MetaNetX MNXR105622

1040. MAR05737
   glycine [cytosol] + Na+ [extracellular] + proline [extracellular] → glycine [extracellular] + Na+ [cytosol] + proline [cytosol]
   Genes: SLC7A6
   Evidence: PMID 14770309, 14770310
   MetaNetX MNXR105744

1041. MAR05596
   glycine [extracellular] + Na+ [extracellular] + proline [cytosol] → glycine [cytosol] + Na+ [cytosol] + proline [extracellular]
   Genes: SLC7A6 or SLC7A5
   Evidence: PMID 14770309, 14770310
   MetaNetX MNXR105623

1042. MAR05767
   glycine [cytosol] + Na+ [extracellular] + valine [extracellular] → glycine [extracellular] + Na+ [cytosol] + valine [cytosol]
   Genes: SLC7A6
   Evidence: PMID 14770309, 14770310
   MetaNetX MNXR105769

1043. MAR05598
   glycine [extracellular] + Na+ [extracellular] + valine [cytosol] → glycine [cytosol] + Na+ [cytosol] + valine [extracellular]
   Genes: SLC7A6 or SLC7A5
   Evidence: PMID 14770309, 14770310
   MetaNetX MNXR105625

1044. MAR05782
   glycine [cytosol] + Na+ [extracellular] + threonine [extracellular] → glycine [extracellular] + Na+ [cytosol] + threonine [cytosol]
   Genes: SLC7A6
   Evidence: PMID 14770309, 14770310
   MetaNetX MNXR105784

1045. MAR05599
   glycine [extracellular] + Na+ [extracellular] + threonine [cytosol] → glycine [cytosol] + Na+ [cytosol] + threonine [extracellular]
   Genes: SLC7A6 or SLC7A5
   Evidence: PMID 14770309, 14770310
   MetaNetX MNXR105626

1046. MAR05797
   glycine [cytosol] + homoserine [extracellular] + Na+ [extracellular] → glycine [extracellular] + homoserine [cytosol] + Na+ [cytosol]
   Genes: SLC7A6
   Evidence: PMID 14770309, 14770310
   MetaNetX MNXR105794

1047. MAR05600
   glycine [extracellular] + homoserine [cytosol] + Na+ [extracellular] → glycine [cytosol] + homoserine [extracellular] + Na+ [cytosol]
   Genes: SLC7A6 or SLC7A5
   Evidence: PMID 14770309, 14770310
   MetaNetX MNXR105627

1048. MAR05812
   glycine [cytosol] + isoleucine [extracellular] + Na+ [extracellular] → glycine [extracellular] + isoleucine [cytosol] + Na+ [cytosol]
   Genes: SLC7A6
   Evidence: PMID 14770309, 14770310
   MetaNetX MNXR105809

1049. MAR05601
   glycine [extracellular] + isoleucine [cytosol] + Na+ [extracellular] → glycine [cytosol] + isoleucine [extracellular] + Na+ [cytosol]
   Genes: SLC7A6 or SLC7A5
   Evidence: PMID 14770309, 14770310
   MetaNetX MNXR105628

1050. MAR05907
   glycine [cytosol] + lysine [extracellular] → glycine [extracellular] + lysine [cytosol]
   Genes: SLC7A9 and SLC7A6 and SLC3A1
   Evidence: PMID 14770309, 14770310
   MetaNetX MNXR105903

1051. MAR05827
   glycine [extracellular] + lysine [cytosol] + Na+ [extracellular] → glycine [cytosol] + lysine [extracellular] + Na+ [cytosol]
   Genes: SLC7A6
   Evidence: PMID 14770309, 14770310
   MetaNetX MNXR105824

1052. MAR05939
   glycine [cytosol] + ornithine [extracellular] → glycine [extracellular] + ornithine [cytosol]
   Genes: SLC7A9 and SLC7A6 and SLC3A1
   Evidence: PMID 14770309, 14770310
   MetaNetX MNXR105935

1053. MAR05829
   glycine [extracellular] + Na+ [extracellular] + ornithine [cytosol] → glycine [cytosol] + Na+ [cytosol] + ornithine [extracellular]
   Genes: SLC7A6
   Evidence: PMID 14770309, 14770310
   MetaNetX MNXR105826

1054. MAR05955
   glycine [cytosol] + histidine [extracellular] → glycine [extracellular] + histidine [cytosol]
   Genes: SLC7A9 and SLC7A6 and SLC3A1
   Evidence: PMID 14770309, 14770310
   MetaNetX MNXR105949

1055. MAR06371
   glycine [extracellular] + H+ [extracellular] → glycine [cytosol] + H+ [cytosol]
   Genes: SLC36A1 or SLC36A4 or SLC36A3 or SLC36A2
   Evidence: PMID 12748860
   Rhea 28901, 28899; MetaNetX MNXR100368

1056. MAR07737
   ATP [cytosol] + 3 glycine [cytosol] + H2O [cytosol] → ADP [cytosol] + 3 glycine [extracellular] + H+ [cytosol] + Pi [cytosol]
   Genes: SLC32A1
   MetaNetX MNXR100366

1057. MAR08734
   D-serine [cytosol] + glycine [extracellular] ⇌ D-serine [extracellular] + glycine [cytosol]
   Genes: SLC7A10 and SLC3A2
   MetaNetX MNXR104337

1058. MAR08733
   D-serine [cytosol] + glutamine [extracellular] ⇌ D-serine [extracellular] + glutamine [cytosol]
   Genes: SLC7A10 and SLC3A2
   MetaNetX MNXR104336

1059. MAR09191
   D-serine [extracellular] → D-serine [cytosol]
   Genes: SLC7A10 and SLC3A2
   Rhea 29457, 29455

1060. MAR05101
   glutamine [cytosol] + H+ [inner mitochondria] → glutamine [mitochondria] + H+ [mitochondria]
   Evidence: PMID 11004451, 2015813
   MetaNetX MNXR100259

1061. MAR05102
   glutamine [mitochondria] + H+ [inner mitochondria] → glutamine [cytosol] + H+ [mitochondria]
   MetaNetX MNXR100259

1062. L-Glutamine Transport via Electroneutral Transporter (MAR01381)
   glutamine [cytosol] → glutamine [mitochondria]
   MetaNetX MNXR100259

1063. MAR05124
   glycine [cytosol] ⇌ glycine [mitochondria]
   Genes: SLC25A38
   Evidence: PMID 27476175
   MetaNetX MNXR100371

1064. MAR03848
   glycine [cytosol] ⇌ glycine [peroxisome]
   MetaNetX MNXR100371

1065. Transport of Glycine   via Proton Symport, Reversible, Lysosomal (MAR01386), EC 2.7.1.31
   glycine [lysosome] + H+ [lysosome] ⇌ glycine [cytosol] + H+ [cytosol]
   Genes: SLC36A1
   Evidence: PMID 11390972, 11959859
   Rhea 28902, 28899; MetaNetX MNXR100368

1066. Secretion of Glycine  via Secretory Vesicle (ATP Driven) (MAR01396)
   ATP [cytosol] + glycine [cytosol] + H2O [cytosol] → ADP [cytosol] + glycine [extracellular] + H+ [cytosol] + Pi [cytosol]
   Genes: SLC32A1
   Evidence: PMID 12750892, 15383652
   MetaNetX MNXR100366

1067. MAR09606
   glycine [extracellular] + H+ [cytosol] + Na+ [extracellular] → glycine [cytosol] + H+ [extracellular] + Na+ [cytosol]
   Genes: SLC38A5

1068. Hydrolysis of Glycylycine for Uptake (MAR06898)
   H2O + Glycyl-Glycine ⇌ 2 glycine  (cytosol)
   Genes: CNDP2 or CNDP1
   Evidence: PMID 6993048, 4652039, 4919261, 20178671, 12473676
   MetaNetX MNXR100345

1069. Hydrolysis of Glycylsarcosine for Uptake (MAR06915)
   H2O + Glycylsarcosine ⇌ glycine + sarcosine  (cytosol)
   Genes: TPP1
   Evidence: PMID 6746633, 4778946, 7171621, 3293467
   MetaNetX MNXR100361

1070. Hydrolysis of Glycylproline (MAR07193)
   H2O + L-Prolinylglycine ⇌ glycine + proline  (cytosol)
   Genes: PEPD
   Evidence: PMID 15552267
   MetaNetX MNXR95829

1071. Hydrolysis of Leucylglycine (MAR08979)
   H2O + Leucyl-Glycine ⇌ glycine + leucine  (cytosol)
   MetaNetX MNXR101042
   Note: most probable reaction. added during gap filling.

1072. Hydrolysis of Glycylleucine (MAR11411)
   H2O + Glycylleucine ⇌ glycine + leucine  (cytosol)
   Genes: DPEP1 or CNDP2
   Evidence: PMID 4074331, 964683
   MetaNetX MNXR100349

1073. Hydrolysis of Prolylglycine (MAR11414)
   H2O + Glycylproline ⇌ glycine + proline  (cytosol)
   Genes: PEPD
   Evidence: PMID 14580160, 2317925, 18340504, 5817414
   MetaNetX MNXR100360

1074. MAR05087
   proline [cytosol] → proline [extracellular]
   Genes: SLC7A2 or SLC7A8 or SLC7A5 or SLC36A1 or SLC7A1 or SLC43A1 or SLC7A7 or SLC7A3 or SLC43A2
   Evidence: PMID 12930836, 16288981, 911815, 10049700, 10574970, 11389679, 11557028, 11564694, 12824232, 14574404
   MetaNetX MNXR103211

1075. MAR05322
   Na+ [extracellular] + proline [extracellular] → Na+ [cytosol] + proline [cytosol]
   Genes: SLC6A7 or SLC6A15 or SLC38A1 or SLC38A2 or SLC38A4 or SLC6A20
   Evidence: PMID 12845534, 10823827, 11452978, 15632147
   MetaNetX MNXR103197

1076. MAR05506
   proline [cytosol] + serine [extracellular] ⇌ proline [extracellular] + serine [cytosol]
   Genes: SLC7A5
   Evidence: PMID 14770309, 14770310
   MetaNetX MNXR105545

1077. MAR05517
   methionine [cytosol] + proline [extracellular] ⇌ methionine [extracellular] + proline [cytosol]
   Genes: SLC7A5
   Evidence: PMID 14770309, 14770310
   MetaNetX MNXR105555

1078. MAR05500
   methionine [cytosol] + serine [extracellular] ⇌ methionine [extracellular] + serine [cytosol]
   Genes: SLC7A5
   Evidence: PMID 14770309, 14770310
   MetaNetX MNXR105539

1079. MAR05512
   methionine [cytosol] + tryptophan [extracellular] ⇌ methionine [extracellular] + tryptophan [cytosol]
   Genes: SLC7A5
   Evidence: PMID 14770309, 14770310
   MetaNetX MNXR105551

1080. MAR05513
   methionine [cytosol] + phenylalanine [extracellular] ⇌ methionine [extracellular] + phenylalanine [cytosol]
   Genes: SLC7A5
   Evidence: PMID 14770309, 14770310
   MetaNetX MNXR105552

1081. MAR05514
   methionine [cytosol] + tyrosine [extracellular] ⇌ methionine [extracellular] + tyrosine [cytosol]
   Genes: SLC7A5
   Evidence: PMID 14770309, 14770310
   MetaNetX MNXR105553

1082. MAR05516
   leucine [cytosol] + methionine [extracellular] ⇌ leucine [extracellular] + methionine [cytosol]
   Genes: SLC7A5 and SLC3A2
   Evidence: PMID 14770309, 14770310
   MetaNetX MNXR101477

1083. MAR05085
   leucine [cytosol] ⇌ leucine [extracellular]
   Genes: (SLC7A8 and SLC3A2) or SLC7A2 or SLC7A5 or SLC36A1 or SLC7A1 or SLC43A1 or SLC7A7 or SLC7A3 or SLC43A2
   Evidence: PMID 12930836, 16288981, 911815, 10049700, 10574970, 11389679, 11557028, 11564694, 12824232, 14574404
   MetaNetX MNXR101057

1084. MAR05315
   leucine [extracellular] + Na+ [extracellular] → leucine [cytosol] + Na+ [cytosol]
   Genes: SLC7A2 or SLC6A15 or SLC38A1 or SLC38A2 or SLC38A4 or SLC7A1 or SLC7A3 or SLC3A2 or SLC6A19
   Evidence: PMID 12930836, 17322374
   MetaNetX MNXR101056

1085. MAR05505
   leucine [cytosol] + serine [extracellular] ⇌ leucine [extracellular] + serine [cytosol]
   Genes: SLC7A5
   Evidence: PMID 14770309, 14770310
   MetaNetX MNXR105544

1086. MAR05526
   leucine [cytosol] + tryptophan [extracellular] ⇌ leucine [extracellular] + tryptophan [cytosol]
   Genes: SLC7A5
   Evidence: PMID 14770309, 14770310
   MetaNetX MNXR105564

1087. MAR05535
   leucine [cytosol] + phenylalanine [extracellular] ⇌ leucine [extracellular] + phenylalanine [cytosol]
   Genes: SLC7A5 or ABCA1
   Evidence: PMID 14770309, 14770310
   MetaNetX MNXR101052

1088. MAR05543
   leucine [cytosol] + tyrosine [extracellular] ⇌ leucine [extracellular] + tyrosine [cytosol]
   Genes: SLC7A5
   Evidence: PMID 14770309, 14770310
   MetaNetX MNXR105574

1089. MAR05557
   leucine [cytosol] + proline [extracellular] ⇌ leucine [extracellular] + proline [cytosol]
   Genes: SLC7A5
   Evidence: PMID 14770309, 14770310
   MetaNetX MNXR105588

1090. MAR05559
   leucine [cytosol] + valine [extracellular] ⇌ leucine [extracellular] + valine [cytosol]
   Genes: SLC7A5
   Evidence: PMID 14770309, 14770310
   MetaNetX MNXR105184

1091. MAR05560
   leucine [cytosol] + threonine [extracellular] ⇌ leucine [extracellular] + threonine [cytosol]
   Genes: SLC7A5
   Evidence: PMID 14770309, 14770310
   MetaNetX MNXR105590

1092. MAR05561
   homoserine [cytosol] + leucine [extracellular] ⇌ homoserine [extracellular] + leucine [cytosol]
   Genes: SLC7A5
   Evidence: PMID 14770309, 14770310
   MetaNetX MNXR105591

1093. MAR05441
   homoserine [cytosol] ⇌ homoserine [extracellular]
   Genes: SLC43A1
   Evidence: PMID 12930836, 16288981, 911815, 10049700, 10574970, 11389679, 11557028, 11564694, 12824232, 14574404
   MetaNetX MNXR100678

1094. MAR05510
   homoserine [cytosol] + serine [extracellular] ⇌ homoserine [extracellular] + serine [cytosol]
   Genes: SLC7A5
   Evidence: PMID 14770309, 14770310
   MetaNetX MNXR105549

1095. MAR05521
   homoserine [cytosol] + methionine [extracellular] ⇌ homoserine [extracellular] + methionine [cytosol]
   Genes: SLC7A5
   Evidence: PMID 14770309, 14770310
   MetaNetX MNXR105559

1096. MAR05531
   homoserine [cytosol] + tryptophan [extracellular] ⇌ homoserine [extracellular] + tryptophan [cytosol]
   Genes: SLC7A5 or ABCA1
   Evidence: PMID 14770309, 14770310
   MetaNetX MNXR105569

1097. MAR05540
   homoserine [cytosol] + phenylalanine [extracellular] ⇌ homoserine [extracellular] + phenylalanine [cytosol]
   Genes: SLC7A5 or ABCA1
   Evidence: PMID 14770309, 14770310
   MetaNetX MNXR105572

1098. MAR05548
   homoserine [cytosol] + tyrosine [extracellular] ⇌ homoserine [extracellular] + tyrosine [cytosol]
   Genes: SLC7A5
   Evidence: PMID 14770309, 14770310
   MetaNetX MNXR105579

1099. MAR05566
   homoserine [cytosol] + proline [extracellular] ⇌ homoserine [extracellular] + proline [cytosol]
   Genes: SLC7A5
   Evidence: PMID 14770309, 14770310
   MetaNetX MNXR105595

1100. MAR05573
   homoserine [cytosol] + valine [extracellular] ⇌ homoserine [extracellular] + valine [cytosol]
   Genes: SLC7A5
   Evidence: PMID 14770309, 14770310
   MetaNetX MNXR105602

1101. MAR05575
   homoserine [cytosol] + threonine [extracellular] ⇌ homoserine [extracellular] + threonine [cytosol]
   Genes: SLC7A5
   Evidence: PMID 14770309, 14770310
   MetaNetX MNXR105604

1102. MAR05577
   homoserine [cytosol] + isoleucine [extracellular] ⇌ homoserine [extracellular] + isoleucine [cytosol]
   Genes: SLC7A5
   Evidence: PMID 14770309, 14770310
   MetaNetX MNXR105606

1103. MAR05800
   homoserine [extracellular] + Na+ [extracellular] + serine [cytosol] → homoserine [cytosol] + Na+ [cytosol] + serine [extracellular]
   Genes: SLC7A6
   Evidence: PMID 14770309, 14770310
   MetaNetX MNXR105797

1104. MAR05645
   homoserine [cytosol] + Na+ [extracellular] + serine [extracellular] → homoserine [extracellular] + Na+ [cytosol] + serine [cytosol]
   Genes: SLC7A6 or SLC7A5
   Evidence: PMID 14770309, 14770310
   MetaNetX MNXR105657

1105. MAR05801
   homoserine [extracellular] + methionine [cytosol] + Na+ [extracellular] → homoserine [cytosol] + methionine [extracellular] + Na+ [cytosol]
   Genes: SLC7A6
   Evidence: PMID 14770309, 14770310
   MetaNetX MNXR105798

1106. MAR05660
   homoserine [cytosol] + methionine [extracellular] + Na+ [extracellular] → homoserine [extracellular] + methionine [cytosol] + Na+ [cytosol]
   Genes: SLC7A6 or SLC7A5
   Evidence: PMID 14770309, 14770310
   MetaNetX MNXR105672

1107. MAR05802
   homoserine [extracellular] + Na+ [extracellular] + tryptophan [cytosol] → homoserine [cytosol] + Na+ [cytosol] + tryptophan [extracellular]
   Genes: SLC7A6
   Evidence: PMID 14770309, 14770310
   MetaNetX MNXR105799

1108. MAR05675
   homoserine [cytosol] + Na+ [extracellular] + tryptophan [extracellular] → homoserine [extracellular] + Na+ [cytosol] + tryptophan [cytosol]
   Genes: SLC7A6 or SLC7A5
   Evidence: PMID 14770309, 14770310
   MetaNetX MNXR105687

1109. MAR05803
   homoserine [extracellular] + Na+ [extracellular] + phenylalanine [cytosol] → homoserine [cytosol] + Na+ [cytosol] + phenylalanine [extracellular]
   Genes: SLC7A6
   Evidence: PMID 14770309, 14770310
   MetaNetX MNXR105800

1110. MAR05690
   homoserine [cytosol] + Na+ [extracellular] + phenylalanine [extracellular] → homoserine [extracellular] + Na+ [cytosol] + phenylalanine [cytosol]
   Genes: SLC7A6
   Evidence: PMID 14770309, 14770310
   MetaNetX MNXR105702

1111. MAR05804
   homoserine [extracellular] + Na+ [extracellular] + tyrosine [cytosol] → homoserine [cytosol] + Na+ [cytosol] + tyrosine [extracellular]
   Genes: SLC7A6
   Evidence: PMID 14770309, 14770310
   MetaNetX MNXR105801

1112. MAR05705
   homoserine [cytosol] + Na+ [extracellular] + tyrosine [extracellular] → homoserine [extracellular] + Na+ [cytosol] + tyrosine [cytosol]
   Genes: SLC7A6
   Evidence: PMID 14770309, 14770310
   MetaNetX MNXR105717

1113. MAR05806
   homoserine [extracellular] + leucine [cytosol] + Na+ [extracellular] → homoserine [cytosol] + leucine [extracellular] + Na+ [cytosol]
   Genes: SLC7A6
   Evidence: PMID 14770309, 14770310
   MetaNetX MNXR105803

1114. MAR05735
   homoserine [cytosol] + leucine [extracellular] + Na+ [extracellular] → homoserine [extracellular] + leucine [cytosol] + Na+ [cytosol]
   Genes: SLC7A6
   Evidence: PMID 14770309, 14770310
   MetaNetX MNXR105742

1115. MAR05807
   homoserine [extracellular] + Na+ [extracellular] + proline [cytosol] → homoserine [cytosol] + Na+ [cytosol] + proline [extracellular]
   Genes: SLC7A6
   Evidence: PMID 14770309, 14770310
   MetaNetX MNXR105804

1116. MAR05750
   homoserine [cytosol] + Na+ [extracellular] + proline [extracellular] → homoserine [extracellular] + Na+ [cytosol] + proline [cytosol]
   Genes: SLC7A6
   Evidence: PMID 14770309, 14770310
   MetaNetX MNXR105757

1117. MAR05809
   homoserine [extracellular] + Na+ [extracellular] + valine [cytosol] → homoserine [cytosol] + Na+ [cytosol] + valine [extracellular]
   Genes: SLC7A6
   Evidence: PMID 14770309, 14770310
   MetaNetX MNXR105806

1118. MAR05780
   homoserine [cytosol] + Na+ [extracellular] + valine [extracellular] → homoserine [extracellular] + Na+ [cytosol] + valine [cytosol]
   Genes: SLC7A6
   Evidence: PMID 14770309, 14770310
   MetaNetX MNXR105782

1119. MAR05810
   homoserine [extracellular] + Na+ [extracellular] + threonine [cytosol] → homoserine [cytosol] + Na+ [cytosol] + threonine [extracellular]
   Genes: SLC7A6
   Evidence: PMID 14770309, 14770310
   MetaNetX MNXR105807

1120. MAR05795
   homoserine [cytosol] + Na+ [extracellular] + threonine [extracellular] → homoserine [extracellular] + Na+ [cytosol] + threonine [cytosol]
   Genes: SLC7A6
   Evidence: PMID 14770309, 14770310
   MetaNetX MNXR105792

1121. MAR05811
   homoserine [extracellular] + isoleucine [cytosol] + Na+ [extracellular] → homoserine [cytosol] + isoleucine [extracellular] + Na+ [cytosol]
   Genes: SLC7A6
   Evidence: PMID 14770309, 14770310
   MetaNetX MNXR105808

1122. MAR05826
   homoserine [cytosol] + isoleucine [extracellular] + Na+ [extracellular] → homoserine [extracellular] + isoleucine [cytosol] + Na+ [cytosol]
   Genes: SLC7A6
   Evidence: PMID 14770309, 14770310
   MetaNetX MNXR105823

1123. MAR05897
   homoserine [extracellular] + lysine [cytosol] + Na+ [extracellular] → homoserine [cytosol] + lysine [extracellular] + Na+ [cytosol]
   Genes: SLC7A6
   Evidence: PMID 14770309, 14770310
   MetaNetX MNXR105893

1124. MAR05921
   homoserine [cytosol] + lysine [extracellular] → homoserine [extracellular] + lysine [cytosol]
   Genes: SLC7A9 and SLC7A6 and SLC3A1
   Evidence: PMID 14770309, 14770310
   MetaNetX MNXR105917

1125. MAR05899
   homoserine [extracellular] + Na+ [extracellular] + ornithine [cytosol] → homoserine [cytosol] + Na+ [cytosol] + ornithine [extracellular]
   Genes: SLC7A6
   Evidence: PMID 14770309, 14770310
   MetaNetX MNXR105895

1126. MAR05953
   homoserine [cytosol] + ornithine [extracellular] → homoserine [extracellular] + ornithine [cytosol]
   Genes: SLC7A9 and SLC7A6 and SLC3A1
   Evidence: PMID 14770309, 14770310
   MetaNetX MNXR105947

1127. MAR05900
   histidine [cytosol] + homoserine [extracellular] + Na+ [extracellular] → histidine [extracellular] + homoserine [cytosol] + Na+ [cytosol]
   Genes: SLC7A6
   Evidence: PMID 14770309, 14770310
   MetaNetX MNXR105896

1128. MAR05958
   histidine [extracellular] + serine [cytosol] → histidine [cytosol] + serine [extracellular]
   Genes: SLC7A9 and SLC7A6 and SLC3A1
   Evidence: PMID 14770309, 14770310
   MetaNetX MNXR105952

1129. MAR05845
   histidine [cytosol] + Na+ [extracellular] + serine [extracellular] → histidine [extracellular] + Na+ [cytosol] + serine [cytosol]
   Genes: SLC7A6
   Evidence: PMID 14770309, 14770310
   MetaNetX MNXR105841